Pathway: Nitrogen cycle - Chryseobacterium daecheongense
KEGG pathway cdae01310
Organism: Chryseobacterium daecheongense (Prokaryotes > Bacteria > Bacteroidota > Chryseobacterium)
The steps and any description are KEGG's general ones. This genome's genes are matched to them by orthology.
Class: Pathway map

Denitrification, nitrate => nitrogen (module M00529, partly present)
(1) Nitrate => Nitrite. Nitrite + Acceptor + H2O <=> Nitrate + Reduced acceptor (R00798, EC 1.7.99.-). Catalysed by assimilatory nitrate reductase catalytic subunit: MUU74_17565.
(2) Nitrite => Nitric oxide. Nitric oxide + H2O + Ferricytochrome c <=> Nitrite + Ferrocytochrome c + H+ (R00783, EC 1.7.2.1). Catalysed by nitrite reductase (NO-forming): nirK (MUU74_17495). Alternatively: Nitric oxide + H2O + Oxidized azurin <=> Nitrite + Reduced azurin + H+ (R00785, EC 1.7.2.1). Catalysed by nitrite reductase (NO-forming): nirK.
(3) Nitric oxide => Nitrous oxide. 2 Nitric oxide + 2 Ferrocytochrome c + 2 H+ <=> Nitrous oxide + 2 Ferricytochrome c + H2O (R00294, EC 1.7.2.5). Catalysed by nitric oxide reductase subunit C: MUU74_17400; nitric oxide reductase subunit B: MUU74_17470.
(4) Nitrous oxide => Nitrogen. Reaction R02804. No gene is listed for this step.
